A KEGG organism pathway
Organism: Staphylococcus schleiferi 1360-13 (Prokaryotes > Bacteria > Bacilli > Staphylococcus)
Genes are placed on KEGG's reference pathway by orthology. The organism may not use every step.

[Reaction sequence 1]
1. beta-D-Glucose 6-phosphate => D-Glucono-1,5-lactone 6-phosphate. beta-D-Glucose 6-phosphate + NADP+ <=> D-Glucono-1,5-lactone 6-phosphate + NADPH + H+ (R02736, EC 1.1.1.363, 1.1.1.49). Catalysed by glucose-6-phosphate 1-dehydrogenase: LH95_06250. Alternatively: beta-D-Glucose 6-phosphate + NAD+ <=> D-Glucono-1,5-lactone 6-phosphate + NADH + H+ (R10907, EC 1.1.1.363). Catalysed by glucose-6-phosphate 1-dehydrogenase: LH95_06250.
2. D-Glucono-1,5-lactone 6-phosphate => 6-Phospho-D-gluconate. D-Glucono-1,5-lactone 6-phosphate + H2O <=> 6-Phospho-D-gluconate (R02035, EC 3.1.1.31). Catalysed by 6-phosphogluconolactonase: LH95_04110.
3. 6-Phospho-D-gluconate => D-Ribulose 5-phosphate. 6-Phospho-D-gluconate + NADP+ <=> D-Ribulose 5-phosphate + CO2 + NADPH + H+ (R01528, EC 1.1.1.44). Catalysed by 6-phosphogluconate dehydrogenase: LH95_06240. Alternatively: 6-Phospho-D-gluconate + NAD+ <=> D-Ribulose 5-phosphate + CO2 + NADH + H+ (R10221, EC 1.1.1.343). Catalysed by 6-phosphogluconate dehydrogenase: LH95_06240.
4. D-Ribulose 5-phosphate <=> D-Xylulose 5-phosphate (R01529, EC 5.1.3.1). Catalysed by ribulose-phosphate 3-epimerase: LH95_07695.
5. From the product of step 3: D-Ribulose 5-phosphate <=> D-Ribose 5-phosphate. D-Ribose 5-phosphate <=> D-Ribulose 5-phosphate (R01056, EC 5.3.1.6). Catalysed by ribose 5-phosphate isomerase A: LH95_02550.
6. D-Ribose 5-phosphate + D-Xylulose 5-phosphate <=> Sedoheptulose 7-phosphate + D-Glyceraldehyde 3-phosphate. Sedoheptulose 7-phosphate + D-Glyceraldehyde 3-phosphate <=> D-Ribose 5-phosphate + D-Xylulose 5-phosphate (R01641, EC 2.2.1.1). Catalysed by transketolase: LH95_06920.
7. Sedoheptulose 7-phosphate + D-Glyceraldehyde 3-phosphate <=> D-Erythrose 4-phosphate + D-Fructose 6-phosphate (R08575, EC 2.2.1.2). Catalysed by transaldolase: LH95_04940.
8. D-Erythrose 4-phosphate + D-Xylulose 5-phosphate <=> D-Fructose 6-phosphate + D-Glyceraldehyde 3-phosphate. D-Fructose 6-phosphate + D-Glyceraldehyde 3-phosphate <=> D-Erythrose 4-phosphate + D-Xylulose 5-phosphate (R01067, EC 2.2.1.1). Catalysed by transketolase: LH95_06920.
9. D-Fructose 6-phosphate <=> alpha-D-Glucose 6-phosphate. alpha-D-Glucose 6-phosphate <=> D-Fructose 6-phosphate (R13199, EC 5.3.1.9). Catalysed by glucose-6-phosphate isomerase: LH95_08945.
10. alpha-D-Glucose 6-phosphate <=> beta-D-Glucose 6-phosphate (R02739, EC 5.3.1.9). Catalysed by glucose-6-phosphate isomerase: LH95_08945.

[Reaction sequence 2]
1. D-Ribulose 5-phosphate + Formaldehyde <=> D-arabino-Hex-3-ulose 6-phosphate (R05338, EC 4.1.2.43). Catalysed by 3-hexulose-6-phosphate synthase: LH95_10395.
2. D-arabino-Hex-3-ulose 6-phosphate <=> D-Fructose 6-phosphate (R05339, EC 5.3.1.27). Catalysed by 6-phospho-3-hexuloisomerase: LH95_10390.
3. D-Fructose 6-phosphate => D-Fructose 1,6-bisphosphate. ATP + D-Fructose 6-phosphate <=> ADP + D-Fructose 1,6-bisphosphate (R00756, EC 2.7.1.11). Catalysed by 6-phosphofructokinase 1: LH95_05340.
4. D-Fructose 1,6-bisphosphate <=> D-Glyceraldehyde 3-phosphate. D-Fructose 1,6-bisphosphate <=> Glycerone phosphate + D-Glyceraldehyde 3-phosphate (R01068, EC 4.1.2.13). Catalysed by fructose-bisphosphate aldolase, class I: LH95_01385; fructose-bisphosphate aldolase, class II: LH95_03485.

[Further reactions]
- D-Ribose 5-phosphate <=> 5-Phospho-alpha-D-ribose 1-diphosphate. ATP + D-Ribose 5-phosphate <=> AMP + 5-Phospho-alpha-D-ribose 1-diphosphate (R01049, EC 2.7.6.1). Catalysed by ribose-phosphate pyrophosphokinase: LH95_10825.
- D-Fructose 1,6-bisphosphate => D-Fructose 6-phosphate. D-Fructose 1,6-bisphosphate + H2O <=> D-Fructose 6-phosphate + Orthophosphate (R00762, EC 3.1.3.11). Catalysed by fructose-1,6-bisphosphatase III: LH95_02035.
- alpha-D-Glucose 6-phosphate <=> beta-D-Fructose 6-phosphate (R02740, EC 5.3.1.9). Catalysed by glucose-6-phosphate isomerase: LH95_08945.
- D-Gluconic acid => 6-Phospho-D-gluconate. ATP + D-Gluconic acid <=> ADP + 6-Phospho-D-gluconate (R01737, EC 2.7.1.12). Catalysed by gluconokinase: LH95_04065.
- D-Ribose <=> D-Ribose 5-phosphate. ATP + D-Ribose <=> ADP + D-Ribose 5-phosphate (R01051, EC 2.7.1.15). Catalysed by ribokinase: LH95_01290.
- alpha-D-Ribose 1-phosphate <=> D-Ribose 5-phosphate (R01057, EC 5.4.2.2, 5.4.2.7). Catalysed by phosphoglucomutase: LH95_08500; phosphopentomutase: LH95_00735, LH95_01565.
- 2-Deoxy-D-ribose 1-phosphate <=> 2-Deoxy-D-ribose 5-phosphate (R02749, EC 5.4.2.7). Catalysed by phosphopentomutase: LH95_00735, LH95_01565.
- 2-Deoxy-D-ribose 5-phosphate <=> D-Glyceraldehyde 3-phosphate. 2-Deoxy-D-ribose 5-phosphate <=> D-Glyceraldehyde 3-phosphate + Acetaldehyde (R01066, EC 4.1.2.4). Catalysed by deoxyribose-phosphate aldolase: LH95_00730, LH95_01560.
- Deoxyribose <=> 2-Deoxy-D-ribose 5-phosphate. 2-Deoxy-D-ribose 5-phosphate + ADP <=> Deoxyribose + ATP (R02750, EC 2.7.1.15). Catalysed by ribokinase: LH95_01290.

[Compounds on the reference map, across all species]
Pyruvate; D-Glucose; D-Fructose 6-phosphate; D-Ribose 5-phosphate; D-Glyceraldehyde 3-phosphate; 5-Phospho-alpha-D-ribose 1-diphosphate; D-Ribose; 3-Phospho-D-glycerate; D-Glucono-1,5-lactone; D-Ribulose 5-phosphate; 2-Dehydro-3-deoxy-D-gluconate; beta-D-Glucose; D-Xylulose 5-phosphate; D-Gluconic acid; D-Glycerate; D-Erythrose 4-phosphate; 6-Phospho-D-gluconate; D-Fructose 1,6-bisphosphate; D-Glyceraldehyde; alpha-D-Ribose 1-phosphate; 2-Phospho-D-glycerate; alpha-D-Glucose 6-phosphate; 2-Deoxy-D-ribose 1-phosphate; 2-Deoxy-D-ribose 5-phosphate; D-Ribose 1,5-bisphosphate; beta-D-Glucose 6-phosphate; D-Ribulose 1,5-bisphosphate; 6-Phospho-2-dehydro-D-gluconate; D-Glucono-1,5-lactone 6-phosphate; Deoxyribose; Sedoheptulose; 2-Amino-2-deoxy-D-gluconate; 2-Dehydro-3-deoxy-6-phospho-D-gluconate; Sedoheptulose 7-phosphate; D-arabino-Hex-3-ulose 6-phosphate; 2-Keto-D-gluconic acid; D-Glucosaminate-6-phosphate

This pathway is Pentose phosphate pathway - Staphylococcus schleiferi 1360-13.
KEGG pathway ssch00030
Class: Metabolism > Carbohydrate metabolism

The pentose phosphate pathway is a process of glucose turnover that produces NADPH as reducing equivalents and pentoses as essential parts of nucleotides. There are two different phases in the pathway. One is irreversible oxidative phase in which glucose-6P is converted to ribulose-5P by oxidative decarboxylation, and NADPH is generated. The other is reversible non-oxidative phase in which phosphorylated sugars are interconverted to generate xylulose-5P, ribulose-5P, and ribose-5P. Phosphoribosyl pyrophosphate (PRPP) formed from ribose-5P is an activated compound used in the biosynthesis of histidine and purine/pyrimidine nucleotides. This pathway map also shows the Entner-Doudoroff pathway where 6-P-gluconate is dehydrated and then cleaved into pyruvate and glyceraldehyde-3P.

[Modules complete in this genome]
- Formaldehyde assimilation, ribulose monophosphate pathway (M00345)
- Pentose phosphate pathway (Pentose phosphate cycle) (M00004)
- PRPP biosynthesis, ribose-5P => PRPP (M00005)
- Pentose phosphate pathway, oxidative phase, glucose-6P => ribulose-5P (M00006)
- Pentose phosphate pathway, non-oxidative phase, fructose-6P => ribose-5P (M00007)
- Pentose phosphate pathway, archaea, fructose-6P => ribose-5P (M00580)

[Related pathways]
- Glycolysis / Gluconeogenesis; Pentose and glucuronate interconversions; Galactose metabolism; Purine metabolism; Pyrimidine metabolism; Histidine metabolism; Glyoxylate and dicarboxylate metabolism; Vitamin B6 metabolism
